Carbon fixation in photosynthetic organisms in Salinibacter ruber (strain DSM 13855 / M31)
Subsystem of Path2Models BMID000000141040, a genome-scale metabolic model of Salinibacter ruber (strain DSM 13855 / M31). It holds 19 reactions and 32 genes.
The model assigns no subsystems; reactions are grouped by the KEGG pathway of their KEGG reaction, so a group may be only a fragment of its pathway. Arrows are two-way because the pipeline did not curate directions.

- D-fructofuranose 1,6-bisphosphate(4-) ⇌ D-glyceraldehyde 3-phosphate + glycerone phosphate in the intracellular. D-fructose-1,6-bisphosphate D-glyceraldehyde-3-phosphate-lyase (glycerone-phosphate-forming) (EC 4.1.2.13), encoded by SRU_1906 or MetaCyc_GCIK_2333_MONOMER.
- H(+) + NADH(2-) + 3-phosphonato-D-glyceroyl phosphate(4-) ⇌ D-glyceraldehyde 3-phosphate + NAD(+) + phosphate in the intracellular. D-glyceraldehyde-3-phosphate:NAD+ oxidoreductase (phosphorylating) (EC 1.2.1.12, 1.2.1.13, 1.2.1.59), encoded by SRU_1200 or MetaCyc_GCIK_2462_MONOMER.
- glycerone phosphate ⇌ D-glyceraldehyde 3-phosphate in the intracellular. D-glyceraldehyde-3-phosphate aldose-ketose-isomerase (EC 5.3.1.1), encoded by SRU_1905 or MetaCyc_GCIK_3184_MONOMER.
- sedoheptulose 7-phosphate(2-) + D-glyceraldehyde 3-phosphate ⇌ D-xylulose 5-phosphate(2-) + D-ribose 5-phosphate in the intracellular. Sedoheptulose-7-phosphate:D-glyceraldehyde-3-phosphate glycolaldehyde transferase (EC 2.2.1.1), encoded by SRU_0275 or MetaCyc_GCIK_3174_MONOMER.
- D-ribulose 5-phosphate(2-) ⇌ D-ribose 5-phosphate in the intracellular. D-ribose-5-phosphate aldose-ketose-isomerase (EC 5.3.1.20, 5.3.1.6), encoded by SRU_0511 or MetaCyc_GCIK_3013_MONOMER.
- D-xylulose 5-phosphate(2-) ⇌ D-ribulose 5-phosphate(2-) in the intracellular. D-Ribulose-5-phosphate 3-epimerase (EC 5.1.3.1), encoded by SRU_0007 or MetaCyc_GCIK_3012_MONOMER.
- D-xylulose 5-phosphate(2-) + D-erythrose 4-phosphate(2-) ⇌ D-glyceraldehyde 3-phosphate + beta-D-fructofuranose 6-phosphate(2-) in the intracellular. D-Fructose 6-phosphate:D-glyceraldehyde-3-phosphate glycolaldehyde transferase (EC 2.2.1.1), encoded by SRU_0275 or MetaCyc_GCIK_3174_MONOMER.
- H(+) + 3-phosphonato-D-glyceroyl phosphate(4-) + NADPH ⇌ NADP(+) + D-glyceraldehyde 3-phosphate + phosphate in the intracellular. D-glyceraldehyde-3-phosphate:NADP+ oxidoreductase (phosphorylating) (EC 1.2.1.13, 1.2.1.59), encoded by SRU_1200.
- H(+) + oxaloacetate + NADPH ⇌ NADP(+) + (S)-malate in the intracellular. (S)-malate:NADP+ oxidoreductase (EC 1.1.1.299, 1.1.1.82), encoded by SRU_1571.
- H(+) + NADH(2-) + oxaloacetate ⇌ NAD(+) + (S)-malate in the intracellular. (S)-malate:NAD+ oxidoreductase (EC 1.1.1.299, 1.1.1.37, 1.1.1.38), encoded by SRU_1571 or MetaCyc_GCIK_2638_MONOMER.
- NAD(+) + (S)-malate ⇌ NADH(2-) + CO(2) + pyruvate in the intracellular. (S)-malate:NAD+ oxidoreductase (decarboxylating) (EC 1.1.1.38, 1.1.1.39, 1.1.1.40, 4.1.1.3), encoded by SRU_1786.
- CO(2) + ADP + phosphoenolpyruvate ⇌ ATP + oxaloacetate in the intracellular. ATP:oxaloacetate carboxy-lyase (transphosphorylating;phosphoenolpyruvate-forming) (EC 4.1.1.49), encoded by SRU_1835 or SRU_2373 or SRU_0093 or MetaCyc_GCIK_2802_MONOMER or MetaCyc_GCIK_2803_MONOMER.
- H(+) + oxaloacetate + phosphate ⇌ CO(2) + H2O + phosphoenolpyruvate in the intracellular. phosphate:oxaloacetate carboxy-lyase (adding phosphate;phosphoenolpyruvate-forming) (EC 4.1.1.31), encoded by SRU_0093 or SRU_1835 or SRU_2373.
- CO(2) + pyruvate + NADPH ⇌ NADP(+) + (S)-malate in the intracellular. (S)-Malate:NADP+ oxidoreductase(oxaloacetate-decarboxylating) (EC 1.1.1.38, 1.1.1.39, 1.1.1.40, 4.1.1.3), no gene assigned.
- oxaloacetate + L-glutamate ⇌ 2-oxoglutarate + L-aspartate(1-) in the intracellular. L-Aspartate:2-oxoglutarate aminotransferase (EC 2.6.1.1), encoded by MetaCyc_GCIK_2106_MONOMER or MetaCyc_GCIK_2107_MONOMER or MetaCyc_GCIK_2108_MONOMER.
- pyruvate + L-glutamate ⇌ 2-oxoglutarate + L-alanine zwitterion in the intracellular. L-Alanine:2-oxoglutarate aminotransferase (EC 2.6.1.2), encoded by SRU_0902.
- H2O + D-fructofuranose 1,6-bisphosphate(4-) ⇌ beta-D-fructofuranose 6-phosphate(2-) + phosphate in the intracellular. D-Fructose-1,6-bisphosphate 1-phosphohydrolase (EC 3.1.3.11), encoded by SRU_1474 or SRU_1856 or SRU_0825 or SRU_2111 or MetaCyc_GCIK_2335_MONOMER or MetaCyc_GCIK_2334_MONOMER.
- D-erythrose 4-phosphate(2-) + glycerone phosphate ⇌ sedoheptulose 1,7-bisphosphate(4-) in the intracellular. Sedoheptulose 1,7-bisphosphate D-glyceraldehyde-3-phosphate-lyase (EC 4.1.2.-, 4.1.2.13), encoded by SRU_1906.
- 3-phosphonato-D-glyceroyl phosphate(4-) + ADP ⇌ 3-phospho-D-glycerate + ATP in the intracellular. ATP:3-phospho-D-glycerate 1-phosphotransferase (EC 2.7.2.3), encoded by SRU_1199 or MetaCyc_GCIK_2823_MONOMER.

Genes: SRU_1906, MetaCyc_GCIK_2333_MONOMER, SRU_1200, MetaCyc_GCIK_2462_MONOMER, SRU_1905, MetaCyc_GCIK_3184_MONOMER, SRU_1474, SRU_1856, SRU_0825, SRU_2111, MetaCyc_GCIK_2335_MONOMER, MetaCyc_GCIK_2334_MONOMER, SRU_1199, MetaCyc_GCIK_2823_MONOMER, SRU_1835, SRU_2373, SRU_0093, MetaCyc_GCIK_2802_MONOMER, MetaCyc_GCIK_2803_MONOMER, SRU_1571, MetaCyc_GCIK_2638_MONOMER, SRU_0275, MetaCyc_GCIK_3174_MONOMER, SRU_0511, MetaCyc_GCIK_3013_MONOMER, SRU_0007, MetaCyc_GCIK_3012_MONOMER, SRU_1786, SRU_0902, MetaCyc_GCIK_2106_MONOMER, MetaCyc_GCIK_2107_MONOMER, MetaCyc_GCIK_2108_MONOMER